Lactobacillus pantheris DSM 15945 = JCM 12539 = NBRC 106106 (Tjmoutinho/Lactobacillus): Streptomycin biosynthesis
Organism: Lacticaseibacillus pantheris DSM 15945 = JCM 12539 = NBRC 106106
3 reactions and 3 genes.
The model file names no subsystems; reactions are grouped by the subsystem or pathway that their identifiers have in BiGG, VMH, KEGG or MetaCyc, so a group may be only a fragment of its pathway.

1. dTDPglucose 4,6-hydro-lyase, EC 4.2.1.46
   dTDPglucose => H2O + dTDP-4-oxo-6-deoxy-D-glucose  (cytosol)
   Genes: 1423783_._3_._peg_._359

2. ATP:streptomycin 6-phosphotransferase, EC 2.7.1.72
   ATP + Streptomycin <=> ADP + Streptomycin 6-phosphate  (cytosol)
   Genes: 1423783_._3_._peg_._2966

3. ATP:D-glucose 6-phosphotransferase, EC 2.7.1.1, 2.7.1.2
   ATP + D-Glucose <=> ADP + H+ + D-glucose-6-phosphate  (cytosol)
   Genes: 1423783_._3_._peg_._1889

Genes: 1423783_._3_._peg_._359, 1423783_._3_._peg_._2966, 1423783_._3_._peg_._1889